One subsystem of 762983.3 (emmamglass/ProbioticsAndWomensHealth), a genome-scale metabolic model of Succinatimonas hippei YIT 12066: 11 reactions and 11 genes.
The model file names no subsystems; reactions are grouped by the subsystem or pathway that their identifiers have in BiGG, VMH, KEGG or MetaCyc, so a group may be only a fragment of its pathway.
Identifiers like rhj:HZY79_12550 are KEGG genes, often of other species, which seem to stand in for this genome's matching genes.

- 4-(Phosphonooxy)-threonine + NAD <-> 2-Amino-3-oxo-4-phosphonooxybutyrate + NADH + H+ in the cytosol. NAD-dependent threonine 4-phosphate dehydrogenase (EC 1.1.1.262), encoded by rhj:HZY79_12550 or sty:STY0106 or ais:BUW96_17175.
- H+ + 2-Amino-3-oxo-4-phosphonooxybutyrate -> 3-Amino-2-oxopropyl phosphate + CO2 in the cytosol. rxn05116, encoded by rhj:HZY79_12550 or sty:STY0106 or ais:BUW96_17175.
- 3-Amino-2-oxopropyl phosphate + 1-deoxy-D-xylulose5-phosphate -> 2 H2O + Phosphate + H+ + Pyridoxine phosphate in the cytosol. pyridoxine 5'-phosphate synthase (EC 2.6.99.2), encoded by ddd:Dda3937_03853 or ctt:CtCNB1_0984.
- Pyridoxine phosphate + O2 -> Pyridoxal phosphate + H2O2 in the cytosol. 1.4.3.5 (Plastidal), encoded by bgj:AWC36_06545.
- 4-(Phosphonooxy)-threonine + 2-Oxoglutarate <-> 2-Oxo-3-hydroxy-4-phosphobutanoate + L-Glutamate in the cytosol. O-Phospho-4-hydroxy-L-threonine:2-oxoglutarate aminotransferase (EC 2.6.1.52), encoded by tau:Tola_1364.
- 4-Phosphoerythronate + NAD <-> 2-Oxo-3-hydroxy-4-phosphobutanoate + NADH + H+ in the cytosol. 4-phospho-D-erythronate:NAD+ 2-oxidoreductase (EC 1.1.1.290), encoded by asa:ASA_2534.
- H2O + 4-(Phosphonooxy)-threonine -> 4-Hydroxy-L-threonine + Phosphate in the cytosol. O-Phospho-4-hydroxy-L-threonine phospho-lyase (adding water) (EC 4.2.3.1), encoded by avr:B565_2811.
- Pyridoxol + NADP <-> Pyridoxal + NADPH + H+ in the cytosol. PYRIDOXINE-4-DEHYDROGENASE-RXN (EC 1.1.1.65), encoded by tsa:AciPR4_3296 or bur:Bcep18194_B2855.
- Pyridoxamine phosphate + H2O + O2 -> NH3 + Pyridoxal phosphate + H2O2 in the cytosol. 1.4.3.5 (Plastidal), encoded by bgj:AWC36_06545.
- O2 + Pyridoxol -> H2O2 + Pyridoxal in the cytosol. Pyridoxine:oxygen oxidoreductase (deaminating) (EC 1.1.3.12, 1.4.3.5), encoded by bgj:AWC36_06545.
- PM + H2O + O2 -> NH3 + H2O2 + Pyridoxal in the cytosol. Pyridoxamine:oxygen oxidoreductase (deaminating) (EC 1.4.3.5), encoded by bgj:AWC36_06545.

Subsystem: Vitamin B6 metabolism